Fatty acid biosynthesis in Rickettsia typhi str. TH1527
Subsystem of Path2Models BMID000000140488, a genome-scale metabolic model of Rickettsia typhi str. TH1527. It holds 42 reactions and 7 genes.
The model assigns no subsystems; reactions are grouped by the KEGG pathway of their KEGG reaction, so a group may be only a fragment of its pathway. Arrows are two-way because the pipeline did not curate directions.

- H(+) + NADH(2-) + (2E)-Octadecenoyl-[acp] <-> Octadecanoyl-[acyl-carrier protein] + NAD(+) in the intracellular. R07765 (EC 1.3.1.93), encoded by RTTH1527_01725. KEGG R07765.
- Oleoyl-[acyl-carrier protein] + 2 H2O + an oxidized electron acceptor <-> Octadecanoyl-[acyl-carrier protein] + AH2 + dioxygen in the intracellular. Acyl-[acyl-carrier-protein],hydrogen-donor:oxygen oxidoreductase (EC 1.14.19.2), encoded by RTTH1527_00450. KEGG R03370.
- H(+) + NADH(2-) + trans-Hexadec-2-enoyl-[acp] <-> NAD(+) + palmitoyl-[acyl-carrier protein] in the intracellular. Hexadecanoyl-[acyl-carrier protein]:malonyl-CoA C-acyltransferase(decarboxylating, oxoacyl- and enoyl-reducing) (EC 1.3.1.9, 2.3.1.86), encoded by RTTH1527_01725. KEGG R04969.
- CO(2) + 3-Oxostearoyl-[acp] + holo-[acyl-carrier protein] <-> carboxyacetyl-[acyl-carrier protein] + palmitoyl-[acyl-carrier protein] in the intracellular. R07762 (EC 2.3.1.179, 2.3.1.199, 2.3.1.41), encoded by RTTH1527_03610. KEGG R07762.
- H(+) + trans-Hexadec-2-enoyl-[acp] + NADPH <-> NADP(+) + palmitoyl-[acyl-carrier protein] in the intracellular. Hexadecanoyl-[acyl-carrier protein:malonyl-CoA C-acyltransferase(decarboxylating, oxoacyl- and enoyl-reducing and thioester-hydrolysing) (EC 1.3.1.10, 2.3.1.85), encoded by RTTH1527_01725. KEGG R04970.
- H(+) + 3-Oxostearoyl-[acp] + NADPH <-> 3-Hydroxyoctadecanoyl-[acp] + NADP(+) in the intracellular. R07763 (EC 1.1.1.100), encoded by RTTH1527_03600. KEGG R07763.
- H2O + (2E)-Octadecenoyl-[acp] <-> 3-Hydroxyoctadecanoyl-[acp] in the intracellular. R07764 (EC 4.2.1.134), encoded by RTTH1527_00035. KEGG R07764.
- H(+) + 3-oxopalmitoyl-[acyl-carrier protein] + NADPH <-> (3R)-3-Hydroxypalmitoyl-[acyl-carrier protein] + NADP(+) in the intracellular. (3R)-3-Hydroxypalmitoyl-[acyl-carrier-protein]:NADP+ oxidoreductase (EC 1.1.1.100, 2.3.1.85, 2.3.1.86), encoded by RTTH1527_03600. KEGG R04543.
- H2O + trans-Hexadec-2-enoyl-[acp] <-> (3R)-3-Hydroxypalmitoyl-[acyl-carrier protein] in the intracellular. (3R)-3-Hydroxypalmitoyl-[acyl-carrier-protein] hydro-lyase (EC 2.3.1.85, 2.3.1.86, 4.2.1.59, 4.2.1.61), encoded by RTTH1527_00035. KEGG R04544.
- H(+) + 3-Oxotetradecanoyl-[acp] + NADPH <-> (3R)-3-Hydroxytetradecanoyl-[acyl-carrier protein] + NADP(+) in the intracellular. (3R)-3-Hydroxytetradecanoyl-[acyl-carrier-protein]:NADP+ oxidoreductase (EC 1.1.1.100, 2.3.1.85, 2.3.1.86), encoded by RTTH1527_03600. KEGG R04566.
- H2O + trans-Tetradec-2-enoyl-[acp] <-> (3R)-3-Hydroxytetradecanoyl-[acyl-carrier protein] in the intracellular. (3R)-3-Hydroxypalmitoyl-[acyl-carrier-protein] hydro-lyase (EC 2.3.1.85, 2.3.1.86, 4.2.1.59, 4.2.1.61), encoded by RTTH1527_00035. KEGG R04568.
- H(+) + 3-Oxododecanoyl-[acp] + NADPH <-> (R)-3-Hydroxydodecanoyl-[acp] + NADP(+) in the intracellular. (3R)-3-Hydroxydodecanoyl-[acyl-carrier-protein]:NADP+ oxidoreductase (EC 1.1.1.100, 2.3.1.85, 2.3.1.86), encoded by RTTH1527_03600. KEGG R04964.
- H2O + trans-Dodec-2-enoyl-[acp] <-> (R)-3-Hydroxydodecanoyl-[acp] in the intracellular. (3R)-3-Hydroxybutanoyl-[acyl-carrier-protein] hydro-lyase (EC 2.3.1.85, 2.3.1.86, 4.2.1.58, 4.2.1.59, 4.2.1.60, 4.2.1.61), encoded by RTTH1527_00035. KEGG R04965.
- H(+) + 3-Oxodecanoyl-[acp] + NADPH <-> (3R)-3-Hydroxydecanoyl-[acyl-carrier protein] + NADP(+) in the intracellular. (3R)-3-Hydroxydecanoyl-[acyl-carrier-protein]:NADP+ oxidoreductase (EC 1.1.1.100, 2.3.1.85, 2.3.1.86), encoded by RTTH1527_03600. KEGG R04534.
- H2O + trans-Dec-2-enoyl-[acp] <-> (3R)-3-Hydroxydecanoyl-[acyl-carrier protein] in the intracellular. (3R)-3-Hydroxybutanoyl-[acyl-carrier-protein] hydro-lyase (EC 2.3.1.85, 2.3.1.86, 4.2.1.58, 4.2.1.59, 4.2.1.60, 4.2.1.61), encoded by RTTH1527_00035. KEGG R04535.
- H(+) + 3-Oxooctanoyl-[acp] + NADPH <-> (3R)-3-Hydroxyoctanoyl-[acyl-carrier protein] + NADP(+) in the intracellular. (3R)-3-Hydroxyoctanoyl-[acyl-carrier-protein]:NADP+ oxidoreductase (EC 1.1.1.100, 2.3.1.85, 2.3.1.86), encoded by RTTH1527_03600. KEGG R04536.
- H2O + trans-Oct-2-enoyl-[acp] <-> (3R)-3-Hydroxyoctanoyl-[acyl-carrier protein] in the intracellular. (3R)-3-Hydroxybutanoyl-[acyl-carrier-protein] hydro-lyase (EC 2.3.1.85, 2.3.1.86, 4.2.1.58, 4.2.1.59, 4.2.1.61), encoded by RTTH1527_00035. KEGG R04537.
- H(+) + 3-Oxohexanoyl-[acp] + NADPH <-> (R)-3-Hydroxyhexanoyl-[acp] + NADP(+) in the intracellular. (3R)-3-Hydroxyhexanoyl-[acyl-carrier-protein]:NADP+ oxidoreductase (EC 1.1.1.100, 2.3.1.85, 2.3.1.86), encoded by RTTH1527_03600. KEGG R04953.
- H2O + trans-Hex-2-enoyl-[acp] <-> (R)-3-Hydroxyhexanoyl-[acp] in the intracellular. (3R)-3-Hydroxybutanoyl-[acyl-carrier-protein] hydro-lyase (EC 2.3.1.85, 2.3.1.86, 4.2.1.58, 4.2.1.59), encoded by RTTH1527_00035. KEGG R04954.
- H(+) + acetoacetyl-[acyl-carrier protein] + NADPH <-> NADP(+) + (3R)-3-Hydroxybutanoyl-[acyl-carrier protein] in the intracellular. (3R)-3-Hydroxybutanoyl-[acyl-carrier protein]:NADP+ oxidoreductase (EC 1.1.1.100, 2.3.1.85, 2.3.1.86), encoded by RTTH1527_03600. KEGG R04533.
- H2O + But-2-enoyl-[acyl-carrier protein] <-> (3R)-3-Hydroxybutanoyl-[acyl-carrier protein] in the intracellular. (3R)-3-Hydroxybutanoyl-[acyl-carrier-protein] hydro-lyase (EC 4.2.1.58, 4.2.1.59), encoded by RTTH1527_00035. KEGG R04428.
- H(+) + trans-Tetradec-2-enoyl-[acp] + NADPH <-> NADP(+) + myristoyl-[acyl-carrier protein] in the intracellular. Tetradecanoyl-[acyl-carrier protein]:malonyl-CoA C-acyltransferase(decarboxylating, oxoacyl- and enoyl-reducing and thioester-hydrolysing) (EC 1.3.1.10, 2.3.1.85), encoded by RTTH1527_01725. KEGG R04967.
- CO(2) + 3-oxopalmitoyl-[acyl-carrier protein] + holo-[acyl-carrier protein] <-> carboxyacetyl-[acyl-carrier protein] + myristoyl-[acyl-carrier protein] in the intracellular. Tetradecanoyl-[acyl-carrier protein]:malonyl-[acyl-carrier-protein] C-acyltransferase (decarboxylating) (EC 2.3.1.179, 2.3.1.180, 2.3.1.41, 2.3.1.85, 2.3.1.86), encoded by RTTH1527_03610. KEGG R04968.
- acetyl-[acyl-carrier protein] + carboxyacetyl-[acyl-carrier protein] <-> acetoacetyl-[acyl-carrier protein] + CO(2) + holo-[acyl-carrier protein] in the intracellular. Acyl-[acyl-carrier-protein]:malonyl-[acyl-carrier-protein] C-acyltransferase (decarboxylating) (EC 2.3.1.179, 2.3.1.180, 2.3.1.41, 2.3.1.85, 2.3.1.86), encoded by RTTH1527_03650 or RTTH1527_03610. KEGG R04355.
- CoA + acetyl-[acyl-carrier protein] <-> acetyl-CoA(4-) + holo-[acyl-carrier protein] in the intracellular. acetyl-CoA:[acyl-carrier-protein] S-acetyltransferase (EC 2.3.1.179, 2.3.1.180, 2.3.1.38, 2.3.1.41, 2.3.1.85, 2.3.1.86), encoded by RTTH1527_03650. KEGG R01624.
- CO(2) + 3-Oxotetradecanoyl-[acp] + holo-[acyl-carrier protein] <-> carboxyacetyl-[acyl-carrier protein] + a dodecanoyl-[acp] in the intracellular. dodecanoyl-[acyl-carrier-protein]:malonyl-[acyl-carrier-protein] C-acyltransferase (decarboxylating) (EC 2.3.1.179, 2.3.1.180, 2.3.1.41, 2.3.1.85, 2.3.1.86), encoded by RTTH1527_03610. KEGG R04726.
- H(+) + NADH(2-) + trans-Dodec-2-enoyl-[acp] <-> a dodecanoyl-[acp] + NAD(+) in the intracellular. Dodecanoyl-[acyl-carrier protein]:malonyl-CoA C-acyltransferase(decarboxylating, oxoacyl- and enoyl-reducing) (EC 1.3.1.9, 2.3.1.86), encoded by RTTH1527_01725. KEGG R04724.
- H(+) + trans-Dodec-2-enoyl-[acp] + NADPH <-> NADP(+) + a dodecanoyl-[acp] in the intracellular. Dodecanoyl-[acyl-carrier protein]: malonyl-CoA C-acyltransferase(decarboxylating, oxoacyl- and enoyl-reducing and thioester-hydrolysing) (EC 1.3.1.10, 2.3.1.85), encoded by RTTH1527_01725. KEGG R04725.
- H(+) + trans-Dec-2-enoyl-[acp] + NADPH <-> decanoyl-[acyl-carrier protein] + NADP(+) in the intracellular. Decanoyl-[acyl-carrier protein]:malonyl-CoA C-acyltransferase(decarboxylating, oxoacyl- and enoyl-reducing and thioester-hydrolysing) (EC 1.3.1.10, 2.3.1.85), encoded by RTTH1527_01725. KEGG R04962.
- CO(2) + 3-Oxododecanoyl-[acp] + holo-[acyl-carrier protein] <-> decanoyl-[acyl-carrier protein] + carboxyacetyl-[acyl-carrier protein] in the intracellular. Decanoyl-[acyl-carrier protein]:malonyl-[acyl-carrier-protein] C-acyltransferase (decarboxylating) (EC 2.3.1.179, 2.3.1.180, 2.3.1.41, 2.3.1.85, 2.3.1.86), encoded by RTTH1527_03610. KEGG R04963.
- H(+) + NADH(2-) + trans-Dec-2-enoyl-[acp] <-> decanoyl-[acyl-carrier protein] + NAD(+) in the intracellular. Decanoyl-[acyl-carrier protein]:malonyl-CoA C-acyltransferase(decarboxylating, oxoacyl- and enoyl-reducing) (EC 1.3.1.9, 2.3.1.86), encoded by RTTH1527_01725. KEGG R04961.
- H(+) + NADH(2-) + trans-Tetradec-2-enoyl-[acp] <-> myristoyl-[acyl-carrier protein] + NAD(+) in the intracellular. Tetradecanoyl-[acyl-carrier protein]:malonyl-CoA C-acyltransferase(decarboxylating, oxoacyl- and enoyl-reducing) (EC 1.3.1.9, 2.3.1.86), encoded by RTTH1527_01725. KEGG R04966.
- H(+) + NADH(2-) + trans-Oct-2-enoyl-[acp] <-> NAD(+) + octanoyl-[acyl-carrier protein] in the intracellular. Octanoyl-[acyl-carrier protein]:malonyl-CoA C-acyltransferase(decarboxylating, oxoacyl- and enoyl-reducing) (EC 1.3.1.9, 2.3.1.86), encoded by RTTH1527_01725. KEGG R04958.
- H(+) + NADH(2-) + trans-Hex-2-enoyl-[acp] <-> Hexanoyl-[acp] + NAD(+) in the intracellular. Hexanoyl-[acyl-carrier protein]:malonyl-CoA C-acyltransferase(decarboxylating, oxoacyl- and enoyl-reducing) (EC 1.3.1.9, 2.3.1.86), encoded by RTTH1527_01725. KEGG R04955.
- CO(2) + 3-Oxooctanoyl-[acp] + holo-[acyl-carrier protein] <-> carboxyacetyl-[acyl-carrier protein] + Hexanoyl-[acp] in the intracellular. hexanoyl-[acyl-carrier protein]:malonyl-[acyl-carrier-protein] C-acyltransferase (decarboxylating) (EC 2.3.1.179, 2.3.1.180, 2.3.1.41, 2.3.1.85, 2.3.1.86), encoded by RTTH1527_03610. KEGG R04957.
- H(+) + trans-Hex-2-enoyl-[acp] + NADPH <-> Hexanoyl-[acp] + NADP(+) in the intracellular. Hexanoyl-[acyl-carrier protein]:oxoacyl- and enoyl-reducing and thioester-hydrolysing) (EC 1.3.1.10, 2.3.1.85), encoded by RTTH1527_01725. KEGG R04956.
- H(+) + trans-Oct-2-enoyl-[acp] + NADPH <-> NADP(+) + octanoyl-[acyl-carrier protein] in the intracellular. Octanoyl-[acyl-carrier protein]:malonyl-CoA C-acyltransferase(decarboxylating, oxoacyl- and enoyl-reducing and thioester-hydrolysing) (EC 1.3.1.10, 2.3.1.85), encoded by RTTH1527_01725. KEGG R04959.
- H(+) + But-2-enoyl-[acyl-carrier protein] + NADPH <-> Butyryl-[acp] + NADP(+) in the intracellular. Butyryl-[acyl-carrier protein]:malonyl-CoA C-acyltransferase(decarboxylating, oxoacyl- and enoyl-reducing and thioester-hydrolysing) (EC 1.3.1.10), encoded by RTTH1527_01725. KEGG R04430.
- CO(2) + 3-Oxohexanoyl-[acp] + holo-[acyl-carrier protein] <-> carboxyacetyl-[acyl-carrier protein] + Butyryl-[acp] in the intracellular. butyryl-[acyl-carrier protein]:malonyl-[acyl-carrier-protein] C-acyltransferase (decarboxylating) (EC 2.3.1.179, 2.3.1.180, 2.3.1.41, 2.3.1.85, 2.3.1.86), encoded by RTTH1527_03610. KEGG R04952.
- H(+) + NADH(2-) + But-2-enoyl-[acyl-carrier protein] <-> Butyryl-[acp] + NAD(+) in the intracellular. Butyryl-[acyl-carrier protein]:malonyl-CoA C-acyltransferase(decarboxylating, oxoacyl- and enoyl-reducing) (EC 1.3.1.9, 2.3.1.86), encoded by RTTH1527_01725. KEGG R04429.
- CO(2) + 3-Oxodecanoyl-[acp] + holo-[acyl-carrier protein] <-> carboxyacetyl-[acyl-carrier protein] + octanoyl-[acyl-carrier protein] in the intracellular. Octanoyl-[acyl-carrier protein]:malonyl-[acyl-carrier-protein] C-acyltransferase (decarboxylating) (EC 2.3.1.179, 2.3.1.180, 2.3.1.41, 2.3.1.85, 2.3.1.86), encoded by RTTH1527_03610. KEGG R04960.
- CoA + carboxyacetyl-[acyl-carrier protein] <-> malonyl-CoA(5-) + holo-[acyl-carrier protein] in the intracellular. Malonyl-CoA:[acyl-carrier-protein] S-malonyltransferase (EC 2.3.1.0, 2.3.1.39, 2.3.1.85, 2.3.1.86), encoded by RTTH1527_03465. KEGG R01626.

Genes: RTTH1527_01725, RTTH1527_00035, RTTH1527_03610, RTTH1527_03600, RTTH1527_03650, RTTH1527_03465, RTTH1527_00450